One subsystem of Alistipes shahii WAL 8301 (Venkateshwaran-32/microbiome_butyrate_production_research-), a genome-scale metabolic model of Alistipes shahii WAL 8301: 735 reactions and 25 genes (part 3 of 6).

- released mucin-type O-glycan No 146 + H2O → released mucin-type O-glycan No 144 + L-fucose in the extracellular. Alpha-L-fucosidase, mucin-type O-glycans, extracellular, encoded by 717959.3.peg.2434.
- released mucin-type O-glycan No 75 + H2O → released mucin-type O-glycan No 74 + L-fucose in the extracellular. Alpha-L-fucosidase, mucin-type O-glycans, extracellular, encoded by 717959.3.peg.2434.
- released mucin-type O-glycan No 75 + H2O → released mucin-type O-glycan No 25 + L-fucose in the extracellular. Alpha-L-fucosidase, mucin-type O-glycans, extracellular, encoded by 717959.3.peg.2434.
- released mucin-type O-glycan No 25 + H2O → released mucin-type O-glycan No 23 + D-Galactose in the extracellular. Beta-galactosidase, mucin-type O-glycans, extracellular, encoded by 717959.3.peg.35 or 717959.3.peg.38 or 717959.3.peg.767 or (717959.3.peg.932 and 717959.3.peg.933) or 717959.3.peg.1311 or 717959.3.peg.2716.
- released mucin-type O-glycan No 25 + H2O → released mucin-type O-glycan No 77 + L-fucose in the extracellular. Alpha-L-fucosidase, mucin-type O-glycans, extracellular, encoded by 717959.3.peg.2434.
- released mucin-type O-glycan No 77 + H2O → released Core 2 + D-Galactose in the extracellular. Beta-galactosidase, mucin-type O-glycans, extracellular, encoded by 717959.3.peg.35 or 717959.3.peg.38 or 717959.3.peg.767 or (717959.3.peg.932 and 717959.3.peg.933) or 717959.3.peg.1311 or 717959.3.peg.2716.
- released mucin-type O-glycan No 77 + H2O → released mucin-type O-glycan No 148 + D-Galactose in the extracellular. Beta-galactosidase, mucin-type O-glycans, extracellular, encoded by 717959.3.peg.35 or 717959.3.peg.38 or 717959.3.peg.767 or (717959.3.peg.932 and 717959.3.peg.933) or 717959.3.peg.1311 or 717959.3.peg.2716.
- released mucin-type O-glycan No 33 + H2O → released mucin-type O-glycan No 70 + L-fucose in the extracellular. Alpha-L-fucosidase, mucin-type O-glycans, extracellular, encoded by 717959.3.peg.2434.
- released mucin-type O-glycan No 33 + H2O → released mucin-type O-glycan No 76 + L-fucose in the extracellular. Alpha-L-fucosidase, mucin-type O-glycans, extracellular, encoded by 717959.3.peg.2434.
- released mucin-type O-glycan No 76 + H2O → released mucin-type O-glycan No 25 + L-fucose in the extracellular. Alpha-L-fucosidase, mucin-type O-glycans, extracellular, encoded by 717959.3.peg.2434.
- released mucin-type O-glycan No 76 + H2O → released mucin-type O-glycan No 27 + L-fucose in the extracellular. Alpha-L-fucosidase, mucin-type O-glycans, extracellular, encoded by 717959.3.peg.2434.
- released mucin-type O-glycan No 35 + H2O → released mucin-type O-glycan No 31 + L-fucose in the extracellular. Alpha-L-fucosidase, mucin-type O-glycans, extracellular, encoded by 717959.3.peg.2434.
- released mucin-type O-glycan No 31 + H2O → released mucin-type O-glycan No 26 + D-Galactose in the extracellular. Alpha-galactosidase, mucin-type O-glycans, extracellular, encoded by 717959.3.peg.34 or 717959.3.peg.105 or 717959.3.peg.1071 or 717959.3.peg.1807 or 717959.3.peg.2088.
- released mucin-type O-glycan No 31 + H2O → released mucin-type O-glycan No 137 + D-Galactose in the extracellular. Beta-galactosidase, mucin-type O-glycans, extracellular, encoded by 717959.3.peg.35 or 717959.3.peg.38 or 717959.3.peg.767 or (717959.3.peg.932 and 717959.3.peg.933) or 717959.3.peg.1311 or 717959.3.peg.2716.
- released mucin-type O-glycan No 31 + H2O → released mucin-type O-glycan No 97 + L-fucose in the extracellular. Alpha-L-fucosidase, mucin-type O-glycans, extracellular, encoded by 717959.3.peg.2434.
- released mucin-type O-glycan No 35 + H2O → released mucin-type O-glycan No 92 + L-fucose in the extracellular. Alpha-L-fucosidase, mucin-type O-glycans, extracellular, encoded by 717959.3.peg.2434.
- released mucin-type O-glycan No 92 + H2O → released mucin-type O-glycan No 28 + D-Galactose in the extracellular. Alpha-galactosidase, mucin-type O-glycans, extracellular, encoded by 717959.3.peg.34 or 717959.3.peg.105 or 717959.3.peg.1071 or 717959.3.peg.1807 or 717959.3.peg.2088.
- released mucin-type O-glycan No 92 + H2O → released mucin-type O-glycan No 97 + L-fucose in the extracellular. Alpha-L-fucosidase, mucin-type O-glycans, extracellular, encoded by 717959.3.peg.2434.
- released mucin-type O-glycan No 36 + H2O → released mucin-type O-glycan No 90 + L-fucose in the extracellular. Alpha-L-fucosidase, mucin-type O-glycans, extracellular, encoded by 717959.3.peg.2434.
- released mucin-type O-glycan No 90 + H2O → released mucin-type O-glycan No 27 + D-Galactose in the extracellular. Alpha-galactosidase, mucin-type O-glycans, extracellular, encoded by 717959.3.peg.34 or 717959.3.peg.105 or 717959.3.peg.1071 or 717959.3.peg.1807 or 717959.3.peg.2088.
- released mucin-type O-glycan No 90 + H2O → released mucin-type O-glycan No 138 + D-Galactose in the extracellular. Beta-galactosidase, mucin-type O-glycans, extracellular, encoded by 717959.3.peg.35 or 717959.3.peg.38 or 717959.3.peg.767 or (717959.3.peg.932 and 717959.3.peg.933) or 717959.3.peg.1311 or 717959.3.peg.2716.
- released mucin-type O-glycan No 90 + H2O → released mucin-type O-glycan No 111 + L-fucose in the extracellular. Alpha-L-fucosidase, mucin-type O-glycans, extracellular, encoded by 717959.3.peg.2434.
- released mucin-type O-glycan No 111 + H2O → released mucin-type O-glycan No 79 + D-Galactose in the extracellular. Alpha-galactosidase, mucin-type O-glycans, extracellular, encoded by 717959.3.peg.34 or 717959.3.peg.105 or 717959.3.peg.1071 or 717959.3.peg.1807 or 717959.3.peg.2088.
- released mucin-type O-glycan No 111 + H2O → released mucin-type O-glycan No 159 + D-Galactose in the extracellular. Beta-galactosidase, mucin-type O-glycans, extracellular, encoded by 717959.3.peg.35 or 717959.3.peg.38 or 717959.3.peg.767 or (717959.3.peg.932 and 717959.3.peg.933) or 717959.3.peg.1311 or 717959.3.peg.2716.
- released mucin-type O-glycan No 36 + H2O → released mucin-type O-glycan No 93 + L-fucose in the extracellular. Alpha-L-fucosidase, mucin-type O-glycans, extracellular, encoded by 717959.3.peg.2434.
- released mucin-type O-glycan No 93 + H2O → released mucin-type O-glycan No 74 + D-Galactose in the extracellular. Alpha-galactosidase, mucin-type O-glycans, extracellular, encoded by 717959.3.peg.34 or 717959.3.peg.105 or 717959.3.peg.1071 or 717959.3.peg.1807 or 717959.3.peg.2088.
- released mucin-type O-glycan No 93 + H2O → released mucin-type O-glycan No 140 + D-Galactose in the extracellular. Beta-galactosidase, mucin-type O-glycans, extracellular, encoded by 717959.3.peg.35 or 717959.3.peg.38 or 717959.3.peg.767 or (717959.3.peg.932 and 717959.3.peg.933) or 717959.3.peg.1311 or 717959.3.peg.2716.
- released mucin-type O-glycan No 93 + H2O → released mucin-type O-glycan No 111 + L-fucose in the extracellular. Alpha-L-fucosidase, mucin-type O-glycans, extracellular, encoded by 717959.3.peg.2434.
- released mucin-type O-glycan No 37 + H2O → released mucin-type O-glycan No 85 + L-fucose in the extracellular. Alpha-L-fucosidase, mucin-type O-glycans, extracellular, encoded by 717959.3.peg.2434.
- released mucin-type O-glycan No 85 + H2O → released mucin-type O-glycan No 155 + D-Galactose in the extracellular. Beta-galactosidase, mucin-type O-glycans, extracellular, encoded by 717959.3.peg.35 or 717959.3.peg.38 or 717959.3.peg.767 or (717959.3.peg.932 and 717959.3.peg.933) or 717959.3.peg.1311 or 717959.3.peg.2716.
- released mucin-type O-glycan No 155 + H2O → released mucin-type O-glycan No 156 + L-fucose in the extracellular. Alpha-L-fucosidase, mucin-type O-glycans, extracellular, encoded by 717959.3.peg.2434.
- released mucin-type O-glycan No 85 + H2O → released mucin-type O-glycan No 110 + L-fucose in the extracellular. Alpha-L-fucosidase, mucin-type O-glycans, extracellular, encoded by 717959.3.peg.2434.
- released mucin-type O-glycan No 110 + H2O → released mucin-type O-glycan No 156 + D-Galactose in the extracellular. Beta-galactosidase, mucin-type O-glycans, extracellular, encoded by 717959.3.peg.35 or 717959.3.peg.38 or 717959.3.peg.767 or (717959.3.peg.932 and 717959.3.peg.933) or 717959.3.peg.1311 or 717959.3.peg.2716.
- released mucin-type O-glycan No 37 + H2O → released mucin-type O-glycan No 86 + L-fucose in the extracellular. Alpha-L-fucosidase, mucin-type O-glycans, extracellular, encoded by 717959.3.peg.2434.
- released mucin-type O-glycan No 86 + H2O → released mucin-type O-glycan No 110 + L-fucose in the extracellular. Alpha-L-fucosidase, mucin-type O-glycans, extracellular, encoded by 717959.3.peg.2434.
- released mucin-type O-glycan No 38 + H2O → released mucin-type O-glycan No 84 + L-fucose in the extracellular. Alpha-L-fucosidase, mucin-type O-glycans, extracellular, encoded by 717959.3.peg.2434.
- released mucin-type O-glycan No 38 + H2O → released mucin-type O-glycan No 87 + L-fucose in the extracellular. Alpha-L-fucosidase, mucin-type O-glycans, extracellular, encoded by 717959.3.peg.2434.
- released mucin-type O-glycan No 87 + H2O → released mucin-type O-glycan No 109 + L-fucose in the extracellular. Alpha-L-fucosidase, mucin-type O-glycans, extracellular, encoded by 717959.3.peg.2434.
- released mucin-type O-glycan No 40 + H2O → released mucin-type O-glycan No 80 + L-fucose in the extracellular. Alpha-L-fucosidase, mucin-type O-glycans, extracellular, encoded by 717959.3.peg.2434.
- released mucin-type O-glycan No 80 + H2O → released mucin-type O-glycan No 149 + D-Galactose in the extracellular. Beta-galactosidase, mucin-type O-glycans, extracellular, encoded by 717959.3.peg.35 or 717959.3.peg.38 or 717959.3.peg.767 or (717959.3.peg.932 and 717959.3.peg.933) or 717959.3.peg.1311 or 717959.3.peg.2716.
- released mucin-type O-glycan No 149 + H2O → released mucin-type O-glycan No 143 + N-acetyl-D-glucosamine in the extracellular. Beta-N-acetylhexosaminidase, mucin-type O-glycans, extracellular, encoded by 717959.3.peg.383 or 717959.3.peg.2285 or 717959.3.peg.3053 or 717959.3.peg.3055 or 717959.3.peg.3056 or 717959.3.peg.3057 or 717959.3.peg.3058 or 717959.3.peg.3073.
- released mucin-type O-glycan No 149 + H2O → released mucin-type O-glycan No 154 + L-fucose in the extracellular. Alpha-L-fucosidase, mucin-type O-glycans, extracellular, encoded by 717959.3.peg.2434.
- released mucin-type O-glycan No 80 + H2O → released mucin-type O-glycan No 28 + N-acetyl-D-glucosamine in the extracellular. Beta-N-acetylhexosaminidase, mucin-type O-glycans, extracellular, encoded by 717959.3.peg.383 or 717959.3.peg.2285 or 717959.3.peg.3053 or 717959.3.peg.3055 or 717959.3.peg.3056 or 717959.3.peg.3057 or 717959.3.peg.3058 or 717959.3.peg.3073.
- released mucin-type O-glycan No 80 + H2O → released mucin-type O-glycan No 83 + L-fucose in the extracellular. Alpha-L-fucosidase, mucin-type O-glycans, extracellular, encoded by 717959.3.peg.2434.
- released mucin-type O-glycan No 40 + H2O → released mucin-type O-glycan No 32 + L-fucose in the extracellular. Alpha-L-fucosidase, mucin-type O-glycans, extracellular, encoded by 717959.3.peg.2434.
- released mucin-type O-glycan No 41 + H2O → released mucin-type O-glycan No 89 + L-fucose in the extracellular. Alpha-L-fucosidase, mucin-type O-glycans, extracellular, encoded by 717959.3.peg.2434.
- released mucin-type O-glycan No 89 + H2O → released mucin-type O-glycan No 109 + N-acetyl-D-glucosamine in the extracellular. Beta-N-acetylhexosaminidase, mucin-type O-glycans, extracellular, encoded by 717959.3.peg.383 or 717959.3.peg.2285 or 717959.3.peg.3053 or 717959.3.peg.3055 or 717959.3.peg.3056 or 717959.3.peg.3057 or 717959.3.peg.3058 or 717959.3.peg.3073.
- released mucin-type O-glycan No 42 + H2O → released mucin-type O-glycan No 104 + L-fucose in the extracellular. Alpha-L-fucosidase, mucin-type O-glycans, extracellular, encoded by 717959.3.peg.2434.
- released mucin-type O-glycan No 104 + H2O → released mucin-type O-glycan No 91 + D-Galactose in the extracellular. Alpha-galactosidase, mucin-type O-glycans, extracellular, encoded by 717959.3.peg.34 or 717959.3.peg.105 or 717959.3.peg.1071 or 717959.3.peg.1807 or 717959.3.peg.2088.
- released mucin-type O-glycan No 104 + H2O → released mucin-type O-glycan No 96 + D-Galactose in the extracellular. Alpha-galactosidase, mucin-type O-glycans, extracellular, encoded by 717959.3.peg.34 or 717959.3.peg.105 or 717959.3.peg.1071 or 717959.3.peg.1807 or 717959.3.peg.2088.
- released mucin-type O-glycan No 104 + H2O → released mucin-type O-glycan No 114 + L-fucose in the extracellular. Alpha-L-fucosidase, mucin-type O-glycans, extracellular, encoded by 717959.3.peg.2434.
- released mucin-type O-glycan No 114 + H2O → released mucin-type O-glycan No 97 + D-Galactose in the extracellular. Alpha-galactosidase, mucin-type O-glycans, extracellular, encoded by 717959.3.peg.34 or 717959.3.peg.105 or 717959.3.peg.1071 or 717959.3.peg.1807 or 717959.3.peg.2088.
- released mucin-type O-glycan No 114 + H2O → released mucin-type O-glycan No 112 + D-Galactose in the extracellular. Alpha-galactosidase, mucin-type O-glycans, extracellular, encoded by 717959.3.peg.34 or 717959.3.peg.105 or 717959.3.peg.1071 or 717959.3.peg.1807 or 717959.3.peg.2088.
- released mucin-type O-glycan No 42 + H2O → released mucin-type O-glycan No 105 + L-fucose in the extracellular. Alpha-L-fucosidase, mucin-type O-glycans, extracellular, encoded by 717959.3.peg.2434.
- released mucin-type O-glycan No 105 + H2O → released mucin-type O-glycan No 94 + D-Galactose in the extracellular. Alpha-galactosidase, mucin-type O-glycans, extracellular, encoded by 717959.3.peg.34 or 717959.3.peg.105 or 717959.3.peg.1071 or 717959.3.peg.1807 or 717959.3.peg.2088.
- released mucin-type O-glycan No 105 + H2O → released mucin-type O-glycan No 95 + D-Galactose in the extracellular. Alpha-galactosidase, mucin-type O-glycans, extracellular, encoded by 717959.3.peg.34 or 717959.3.peg.105 or 717959.3.peg.1071 or 717959.3.peg.1807 or 717959.3.peg.2088.
- released mucin-type O-glycan No 105 + H2O → released mucin-type O-glycan No 114 + L-fucose in the extracellular. Alpha-L-fucosidase, mucin-type O-glycans, extracellular, encoded by 717959.3.peg.2434.
- released mucin-type O-glycan No 47 + H2O → released mucin-type O-glycan No 82 + L-fucose in the extracellular. Alpha-L-fucosidase, mucin-type O-glycans, extracellular, encoded by 717959.3.peg.2434.
- released mucin-type O-glycan No 82 + H2O → released mucin-type O-glycan No 46 + N-acetyl-D-glucosamine in the extracellular. Alpha-N-acetylglucosaminidase, mucin-type O-glycans, extracellular, encoded by 717959.3.peg.1230.
- released mucin-type O-glycan No 82 + H2O → released mucin-type O-glycan No 153 + D-Galactose in the extracellular. Beta-galactosidase, mucin-type O-glycans, extracellular, encoded by 717959.3.peg.35 or 717959.3.peg.38 or 717959.3.peg.767 or (717959.3.peg.932 and 717959.3.peg.933) or 717959.3.peg.1311 or 717959.3.peg.2716.
- released mucin-type O-glycan No 153 + H2O → N-acetyl-D-glucosamine + released F1alpha antigen in the extracellular. Alpha-N-acetylglucosaminidase, mucin-type O-glycans, extracellular, encoded by 717959.3.peg.1230.
- released mucin-type O-glycan No 50 + H2O → released mucin-type O-glycan No 48 + L-fucose in the extracellular. Alpha-L-fucosidase, mucin-type O-glycans, extracellular, encoded by 717959.3.peg.2434.
- released mucin-type O-glycan No 48 + H2O → Alpha-2,6-N-acetylneuraminate-N-acetylgalactosamine + D-Galactose in the extracellular. Beta-galactosidase, mucin-type O-glycans, extracellular, encoded by 717959.3.peg.35 or 717959.3.peg.38 or 717959.3.peg.767 or (717959.3.peg.932 and 717959.3.peg.933) or 717959.3.peg.1311 or 717959.3.peg.2716.
- Alpha-2,6-N-acetylneuraminate-N-acetylgalactosamine + H2O → N-acetyl-D-galactosamine + N-acetylneuraminate in the extracellular. Sialidase, mucin-type O-glycans, extracellular, encoded by (717959.3.peg.1555 and 717959.3.peg.1556) or 717959.3.peg.3051.
- released mucin-type O-glycan No 48 + H2O → N-acetylneuraminate + Beta-1,3-Galactose-N-acetylgalactosamine in the extracellular. Sialidase, mucin-type O-glycans, extracellular, encoded by (717959.3.peg.1555 and 717959.3.peg.1556) or 717959.3.peg.3051.
- released mucin-type O-glycan No 56 + H2O → released mucin-type O-glycan No 106 + L-fucose in the extracellular. Alpha-L-fucosidase, mucin-type O-glycans, extracellular, encoded by 717959.3.peg.2434.
- released mucin-type O-glycan No 106 + H2O → released mucin-type O-glycan No 99 + D-Galactose in the extracellular. Alpha-galactosidase, mucin-type O-glycans, extracellular, encoded by 717959.3.peg.34 or 717959.3.peg.105 or 717959.3.peg.1071 or 717959.3.peg.1807 or 717959.3.peg.2088.
- released mucin-type O-glycan No 106 + H2O → released mucin-type O-glycan No 172 + D-Galactose in the extracellular. Beta-galactosidase, mucin-type O-glycans, extracellular, encoded by 717959.3.peg.35 or 717959.3.peg.38 or 717959.3.peg.767 or (717959.3.peg.932 and 717959.3.peg.933) or 717959.3.peg.1311 or 717959.3.peg.2716.
- released mucin-type O-glycan No 172 + H2O → released mucin-type O-glycan No 161 + D-Galactose in the extracellular. Alpha-galactosidase, mucin-type O-glycans, extracellular, encoded by 717959.3.peg.34 or 717959.3.peg.105 or 717959.3.peg.1071 or 717959.3.peg.1807 or 717959.3.peg.2088.
- released mucin-type O-glycan No 172 + H2O → released mucin-type O-glycan No 173 + L-fucose in the extracellular. Alpha-L-fucosidase, mucin-type O-glycans, extracellular, encoded by 717959.3.peg.2434.
- released mucin-type O-glycan No 173 + H2O → released mucin-type O-glycan No 163 + D-Galactose in the extracellular. Alpha-galactosidase, mucin-type O-glycans, extracellular, encoded by 717959.3.peg.34 or 717959.3.peg.105 or 717959.3.peg.1071 or 717959.3.peg.1807 or 717959.3.peg.2088.
- released mucin-type O-glycan No 106 + H2O → released mucin-type O-glycan No 115 + L-fucose in the extracellular. Alpha-L-fucosidase, mucin-type O-glycans, extracellular, encoded by 717959.3.peg.2434.
- released mucin-type O-glycan No 115 + H2O → released mucin-type O-glycan No 113 + D-Galactose in the extracellular. Alpha-galactosidase, mucin-type O-glycans, extracellular, encoded by 717959.3.peg.34 or 717959.3.peg.105 or 717959.3.peg.1071 or 717959.3.peg.1807 or 717959.3.peg.2088.
- released mucin-type O-glycan No 115 + H2O → released mucin-type O-glycan No 173 + D-Galactose in the extracellular. Beta-galactosidase, mucin-type O-glycans, extracellular, encoded by 717959.3.peg.35 or 717959.3.peg.38 or 717959.3.peg.767 or (717959.3.peg.932 and 717959.3.peg.933) or 717959.3.peg.1311 or 717959.3.peg.2716.
- released mucin-type O-glycan No 56 + H2O → released mucin-type O-glycan No 107 + L-fucose in the extracellular. Alpha-L-fucosidase, mucin-type O-glycans, extracellular, encoded by 717959.3.peg.2434.
- released mucin-type O-glycan No 107 + H2O → released mucin-type O-glycan No 98 + D-Galactose in the extracellular. Alpha-galactosidase, mucin-type O-glycans, extracellular, encoded by 717959.3.peg.34 or 717959.3.peg.105 or 717959.3.peg.1071 or 717959.3.peg.1807 or 717959.3.peg.2088.
- released mucin-type O-glycan No 107 + H2O → released mucin-type O-glycan No 115 + L-fucose in the extracellular. Alpha-L-fucosidase, mucin-type O-glycans, extracellular, encoded by 717959.3.peg.2434.
- released mucin-type O-glycan No 59 + H2O → released mucin-type O-glycan No 8 + L-fucose in the extracellular. Alpha-L-fucosidase, mucin-type O-glycans, extracellular, encoded by 717959.3.peg.2434.
- released mucin-type O-glycan No 8 + H2O → released mucin-type O-glycan No 101 + N-acetylneuraminate in the extracellular. Sialidase, mucin-type O-glycans, extracellular, encoded by (717959.3.peg.1555 and 717959.3.peg.1556) or 717959.3.peg.3051.
- released mucin-type O-glycan No 101 + H2O → released mucin-type O-glycan No 167 + D-Galactose in the extracellular. Beta-galactosidase, mucin-type O-glycans, extracellular, encoded by 717959.3.peg.35 or 717959.3.peg.38 or 717959.3.peg.767 or (717959.3.peg.932 and 717959.3.peg.933) or 717959.3.peg.1311 or 717959.3.peg.2716.
- released mucin-type O-glycan No 167 + H2O → released mucin-type O-glycan No 124 + N-acetyl-D-glucosamine in the extracellular. Beta-N-acetylhexosaminidase, mucin-type O-glycans, extracellular, encoded by 717959.3.peg.383 or 717959.3.peg.2285 or 717959.3.peg.3053 or 717959.3.peg.3055 or 717959.3.peg.3056 or 717959.3.peg.3057 or 717959.3.peg.3058 or 717959.3.peg.3073.
- released mucin-type O-glycan No 124 + H2O → released mucin-type O-glycan No 20 + N-acetylneuraminate in the extracellular. Sialidase, mucin-type O-glycans, extracellular, encoded by (717959.3.peg.1555 and 717959.3.peg.1556) or 717959.3.peg.3051.
- released mucin-type O-glycan No 167 + H2O → released mucin-type O-glycan No 16 + N-acetylneuraminate in the extracellular. Sialidase, mucin-type O-glycans, extracellular, encoded by (717959.3.peg.1555 and 717959.3.peg.1556) or 717959.3.peg.3051.
- released mucin-type O-glycan No 16 + H2O → released mucin-type O-glycan No 20 + N-acetyl-D-glucosamine in the extracellular. Beta-N-acetylhexosaminidase, mucin-type O-glycans, extracellular, encoded by 717959.3.peg.383 or 717959.3.peg.2285 or 717959.3.peg.3053 or 717959.3.peg.3055 or 717959.3.peg.3056 or 717959.3.peg.3057 or 717959.3.peg.3058 or 717959.3.peg.3073.
- released mucin-type O-glycan No 101 + H2O → released mucin-type O-glycan No 58 + N-acetylneuraminate in the extracellular. Sialidase, mucin-type O-glycans, extracellular, encoded by (717959.3.peg.1555 and 717959.3.peg.1556) or 717959.3.peg.3051.
- released mucin-type O-glycan No 58 + H2O → released mucin-type O-glycan No 16 + D-Galactose in the extracellular. Beta-galactosidase, mucin-type O-glycans, extracellular, encoded by 717959.3.peg.35 or 717959.3.peg.38 or 717959.3.peg.767 or (717959.3.peg.932 and 717959.3.peg.933) or 717959.3.peg.1311 or 717959.3.peg.2716.
- released mucin-type O-glycan No 8 + H2O → released mucin-type O-glycan No 132 + N-acetylneuraminate in the extracellular. Sialidase, mucin-type O-glycans, extracellular, encoded by (717959.3.peg.1555 and 717959.3.peg.1556) or 717959.3.peg.3051.
- released mucin-type O-glycan No 132 + H2O → released mucin-type O-glycan No 58 + N-acetylneuraminate in the extracellular. Sialidase, mucin-type O-glycans, extracellular, encoded by (717959.3.peg.1555 and 717959.3.peg.1556) or 717959.3.peg.3051.
- released mucin-type O-glycan No 60 + H2O → released mucin-type O-glycan No 102 + L-fucose in the extracellular. Alpha-L-fucosidase, mucin-type O-glycans, extracellular, encoded by 717959.3.peg.2434.
- released mucin-type O-glycan No 102 + H2O → released mucin-type O-glycan No 181 + D-Galactose in the extracellular. Beta-galactosidase, mucin-type O-glycans, extracellular, encoded by 717959.3.peg.35 or 717959.3.peg.38 or 717959.3.peg.767 or (717959.3.peg.932 and 717959.3.peg.933) or 717959.3.peg.1311 or 717959.3.peg.2716.
- released mucin-type O-glycan No 181 + H2O → released mucin-type O-glycan No 192 + N-acetyl-D-glucosamine in the extracellular. Beta-N-acetylhexosaminidase, mucin-type O-glycans, extracellular, encoded by 717959.3.peg.383 or 717959.3.peg.2285 or 717959.3.peg.3053 or 717959.3.peg.3055 or 717959.3.peg.3056 or 717959.3.peg.3057 or 717959.3.peg.3058 or 717959.3.peg.3073.
- released mucin-type O-glycan No 192 + H2O → released mucin-type O-glycan No 190 + N-acetylneuraminate in the extracellular. Sialidase, mucin-type O-glycans, extracellular, encoded by (717959.3.peg.1555 and 717959.3.peg.1556) or 717959.3.peg.3051.
- released mucin-type O-glycan No 190 + H2O → released mucin-type O-glycan No 193 + N-acetylneuraminate in the extracellular. Sialidase, mucin-type O-glycans, extracellular, encoded by (717959.3.peg.1555 and 717959.3.peg.1556) or 717959.3.peg.3051.
- released mucin-type O-glycan No 192 + H2O → released mucin-type O-glycan No 191 + N-acetylneuraminate in the extracellular. Sialidase, mucin-type O-glycans, extracellular, encoded by (717959.3.peg.1555 and 717959.3.peg.1556) or 717959.3.peg.3051.
- released mucin-type O-glycan No 191 + H2O → released mucin-type O-glycan No 193 + N-acetylneuraminate in the extracellular. Sialidase, mucin-type O-glycans, extracellular, encoded by (717959.3.peg.1555 and 717959.3.peg.1556) or 717959.3.peg.3051.
- released mucin-type O-glycan No 181 + H2O → released mucin-type O-glycan No 168 + N-acetylneuraminate in the extracellular. Sialidase, mucin-type O-glycans, extracellular, encoded by (717959.3.peg.1555 and 717959.3.peg.1556) or 717959.3.peg.3051.
- released mucin-type O-glycan No 168 + H2O → released mucin-type O-glycan No 190 + N-acetyl-D-glucosamine in the extracellular. Beta-N-acetylhexosaminidase, mucin-type O-glycans, extracellular, encoded by 717959.3.peg.383 or 717959.3.peg.2285 or 717959.3.peg.3053 or 717959.3.peg.3055 or 717959.3.peg.3056 or 717959.3.peg.3057 or 717959.3.peg.3058 or 717959.3.peg.3073.
- released mucin-type O-glycan No 168 + H2O → released mucin-type O-glycan No 171 + N-acetylneuraminate in the extracellular. Sialidase, mucin-type O-glycans, extracellular, encoded by (717959.3.peg.1555 and 717959.3.peg.1556) or 717959.3.peg.3051.
- released mucin-type O-glycan No 171 + H2O → released mucin-type O-glycan No 193 + N-acetyl-D-glucosamine in the extracellular. Beta-N-acetylhexosaminidase, mucin-type O-glycans, extracellular, encoded by 717959.3.peg.383 or 717959.3.peg.2285 or 717959.3.peg.3053 or 717959.3.peg.3055 or 717959.3.peg.3056 or 717959.3.peg.3057 or 717959.3.peg.3058 or 717959.3.peg.3073.
- released mucin-type O-glycan No 181 + H2O → released mucin-type O-glycan No 169 + N-acetylneuraminate in the extracellular. Sialidase, mucin-type O-glycans, extracellular, encoded by (717959.3.peg.1555 and 717959.3.peg.1556) or 717959.3.peg.3051.
- released mucin-type O-glycan No 169 + H2O → released mucin-type O-glycan No 191 + N-acetyl-D-glucosamine in the extracellular. Beta-N-acetylhexosaminidase, mucin-type O-glycans, extracellular, encoded by 717959.3.peg.383 or 717959.3.peg.2285 or 717959.3.peg.3053 or 717959.3.peg.3055 or 717959.3.peg.3056 or 717959.3.peg.3057 or 717959.3.peg.3058 or 717959.3.peg.3073.
- released mucin-type O-glycan No 169 + H2O → released mucin-type O-glycan No 171 + N-acetylneuraminate in the extracellular. Sialidase, mucin-type O-glycans, extracellular, encoded by (717959.3.peg.1555 and 717959.3.peg.1556) or 717959.3.peg.3051.
- released mucin-type O-glycan No 102 + H2O → released mucin-type O-glycan No 130 + N-acetylneuraminate in the extracellular. Sialidase, mucin-type O-glycans, extracellular, encoded by (717959.3.peg.1555 and 717959.3.peg.1556) or 717959.3.peg.3051.
- released mucin-type O-glycan No 130 + H2O → released mucin-type O-glycan No 168 + D-Galactose in the extracellular. Beta-galactosidase, mucin-type O-glycans, extracellular, encoded by 717959.3.peg.35 or 717959.3.peg.38 or 717959.3.peg.767 or (717959.3.peg.932 and 717959.3.peg.933) or 717959.3.peg.1311 or 717959.3.peg.2716.
- released mucin-type O-glycan No 130 + H2O → released mucin-type O-glycan No 57 + N-acetylneuraminate in the extracellular. Sialidase, mucin-type O-glycans, extracellular, encoded by (717959.3.peg.1555 and 717959.3.peg.1556) or 717959.3.peg.3051.
- released mucin-type O-glycan No 57 + H2O → released mucin-type O-glycan No 171 + D-Galactose in the extracellular. Beta-galactosidase, mucin-type O-glycans, extracellular, encoded by 717959.3.peg.35 or 717959.3.peg.38 or 717959.3.peg.767 or (717959.3.peg.932 and 717959.3.peg.933) or 717959.3.peg.1311 or 717959.3.peg.2716.
- released mucin-type O-glycan No 102 + H2O → released mucin-type O-glycan No 131 + N-acetylneuraminate in the extracellular. Sialidase, mucin-type O-glycans, extracellular, encoded by (717959.3.peg.1555 and 717959.3.peg.1556) or 717959.3.peg.3051.
- released mucin-type O-glycan No 131 + H2O → released mucin-type O-glycan No 169 + D-Galactose in the extracellular. Beta-galactosidase, mucin-type O-glycans, extracellular, encoded by 717959.3.peg.35 or 717959.3.peg.38 or 717959.3.peg.767 or (717959.3.peg.932 and 717959.3.peg.933) or 717959.3.peg.1311 or 717959.3.peg.2716.
- released mucin-type O-glycan No 131 + H2O → released mucin-type O-glycan No 57 + N-acetylneuraminate in the extracellular. Sialidase, mucin-type O-glycans, extracellular, encoded by (717959.3.peg.1555 and 717959.3.peg.1556) or 717959.3.peg.3051.
- released mucin-type O-glycan No 63 + H2O → released mucin-type O-glycan No 81 + L-fucose in the extracellular. Alpha-L-fucosidase, mucin-type O-glycans, extracellular, encoded by 717959.3.peg.2434.
- released mucin-type O-glycan No 81 + H2O → released mucin-type O-glycan No 152 + D-Galactose in the extracellular. Beta-galactosidase, mucin-type O-glycans, extracellular, encoded by 717959.3.peg.35 or 717959.3.peg.38 or 717959.3.peg.767 or (717959.3.peg.932 and 717959.3.peg.933) or 717959.3.peg.1311 or 717959.3.peg.2716.
- released mucin-type O-glycan No 152 + H2O → released mucin-type O-glycan No 10 + N-acetyl-D-glucosamine in the extracellular. Beta-N-acetylhexosaminidase, mucin-type O-glycans, extracellular, encoded by 717959.3.peg.383 or 717959.3.peg.2285 or 717959.3.peg.3053 or 717959.3.peg.3055 or 717959.3.peg.3056 or 717959.3.peg.3057 or 717959.3.peg.3058 or 717959.3.peg.3073.
- released mucin-type O-glycan No 10 + H2O → released mucin-type O-glycan No 3 + N-acetylneuraminate in the extracellular. Sialidase, mucin-type O-glycans, extracellular, encoded by (717959.3.peg.1555 and 717959.3.peg.1556) or 717959.3.peg.3051.
- released mucin-type O-glycan No 3 + H2O → released mucin-type O-glycan No 2 + D-Galactose in the extracellular. Beta-galactosidase, mucin-type O-glycans, extracellular, encoded by 717959.3.peg.35 or 717959.3.peg.38 or 717959.3.peg.767 or (717959.3.peg.932 and 717959.3.peg.933) or 717959.3.peg.1311 or 717959.3.peg.2716.
- released mucin-type O-glycan No 2 + H2O → N-acetyl-D-glucosamine + Alpha-2,6-N-acetylneuraminate-N-acetylgalactosamine in the extracellular. Beta-N-acetylhexosaminidase, mucin-type O-glycans, extracellular, encoded by 717959.3.peg.383 or 717959.3.peg.2285 or 717959.3.peg.3053 or 717959.3.peg.3055 or 717959.3.peg.3056 or 717959.3.peg.3057 or 717959.3.peg.3058 or 717959.3.peg.3073.
- released mucin-type O-glycan No 2 + H2O → N-acetylneuraminate + Beta-1,3-N-acetylglucosamine-N-acetylgalactosamine in the extracellular. Sialidase, mucin-type O-glycans, extracellular, encoded by (717959.3.peg.1555 and 717959.3.peg.1556) or 717959.3.peg.3051.
- released mucin-type O-glycan No 3 + H2O → released mucin-type O-glycan No 12 + N-acetylneuraminate in the extracellular. Sialidase, mucin-type O-glycans, extracellular, encoded by (717959.3.peg.1555 and 717959.3.peg.1556) or 717959.3.peg.3051.
- released mucin-type O-glycan No 12 + H2O → Beta-1,3-N-acetylglucosamine-N-acetylgalactosamine + D-Galactose in the extracellular. Beta-galactosidase, mucin-type O-glycans, extracellular, encoded by 717959.3.peg.35 or 717959.3.peg.38 or 717959.3.peg.767 or (717959.3.peg.932 and 717959.3.peg.933) or 717959.3.peg.1311 or 717959.3.peg.2716.
- released mucin-type O-glycan No 10 + H2O → released mucin-type O-glycan No 116 + N-acetylneuraminate in the extracellular. Sialidase, mucin-type O-glycans, extracellular, encoded by (717959.3.peg.1555 and 717959.3.peg.1556) or 717959.3.peg.3051.
- released mucin-type O-glycan No 116 + H2O → released mucin-type O-glycan No 12 + N-acetylneuraminate in the extracellular. Sialidase, mucin-type O-glycans, extracellular, encoded by (717959.3.peg.1555 and 717959.3.peg.1556) or 717959.3.peg.3051.
- released mucin-type O-glycan No 152 + H2O → released mucin-type O-glycan No 150 + N-acetylneuraminate in the extracellular. Sialidase, mucin-type O-glycans, extracellular, encoded by (717959.3.peg.1555 and 717959.3.peg.1556) or 717959.3.peg.3051.
- released mucin-type O-glycan No 150 + H2O → released mucin-type O-glycan No 116 + N-acetyl-D-glucosamine in the extracellular. Beta-N-acetylhexosaminidase, mucin-type O-glycans, extracellular, encoded by 717959.3.peg.383 or 717959.3.peg.2285 or 717959.3.peg.3053 or 717959.3.peg.3055 or 717959.3.peg.3056 or 717959.3.peg.3057 or 717959.3.peg.3058 or 717959.3.peg.3073.

Subsystem: Mucin O-glycan degradation